SRR9205884.asm1 (Gibbons-Lab/2021_microbiome_course_data): Pyruvate metabolism
Organism: an organism or community that the file does not name
19 reactions and 27 genes.
The model file names no subsystems; reactions are grouped by the subsystem or pathway that their identifiers have in BiGG, VMH, KEGG or MetaCyc, so a group may be only a fragment of its pathway.

1. AADb
   Acetate + ATP <-> Acetyl-adenylate + Diphosphate  (cytosol)
   Genes: k141_43_77 or k141_50_56

2. AADa
   Acetyl-adenylate + CoA <-> Acetyl-CoA + AMP  (cytosol)
   Genes: k141_43_77 or k141_50_56

3. Acetaldehyde dehydrogenase (acetylating) (ACALD), EC 1.2.1.10
   Acetaldehyde + CoA + NAD+ <-> Acetyl-CoA + H+ + NADH  (cytosol)
   Genes: k141_38_21

4. Phosphotransacetylase (PTAr), EC 2.3.1.8
   Acetyl-CoA + Phosphate <-> Acetyl phosphate + CoA  (cytosol)
   Genes: k141_50_21 or k141_63_269

5. Acetate kinase (ACKr), EC 2.7.2.1, 2.7.2.15
   Acetate + ATP <-> Acetyl phosphate + ADP  (cytosol)
   Genes: k141_25_123 or k141_50_22

6. Succinyl-CoA:acetate CoA transferase (SUCOAACTr), EC 2.8.3.18
   Acetate + Succinyl-CoA <-> Acetyl-CoA + Succinate  (cytosol)
   Genes: k141_36_11

7. 2-alpha-Hydroxyethylthiamine diphosphate lipoamide (ACLS_d)
   Hydroxy ethyl Thiamin diphosphate + Lipoamide <-> S-Acetyldihydrolipoamide + Thiamine diphosphate  (cytosol)
   Genes: k141_62_69

8. Acetyl-CoA synthetase (ACS), EC 6.2.1.1
   Acetate + ATP + CoA -> Acetyl-CoA + AMP + Diphosphate  (cytosol)
   Genes: k141_43_77 or k141_50_56

9. Alcohol dehydrogenase (L-lactaldehyde) (ALCD22_L), EC 1.1.1.21, 1.1.1.6, 1.1.1.78
   L-Lactaldehyde + NAD+ <-> H+ + Methylglyoxal + NADH  (cytosol)
   Genes: k141_25_277 or k141_65_5

10. Aldose reductase (acetol) (ALR3)
   Acetol cytosol + H+ + NADPH -> (S)-Propane-1,2-diol + NADP+  (cytosol)
   Genes: k141_50_337 or k141_53_21 or k141_65_21

11. D-lactate dehydrogenase (LDH_D), EC 1.1.1.28
   D-Lactate + NAD+ <-> H+ + NADH + Pyruvate  (cytosol)
   Genes: k141_43_51

12. Pyruvate formate lyase (PFL), EC 2.3.1.54
   CoA + Pyruvate -> Acetyl-CoA + Formate  (cytosol)
   Genes: k141_25_231 or k141_45_49 or k141_45_50 or (k141_25_231 and k141_25_232) or (k141_45_49 and k141_45_50)

13. Pyruvate flavodoxin oxidoreductase (PFOR), EC 1.2.7.-, 1.2.7.1
   CoA + Flavodoxin (oxidized) - obsolete + H+ + Pyruvate -> Acetyl-CoA + CO2 + Flavodoxin (reduced) - obsolete  (cytosol)
   Genes: (k141_17_94 and k141_29_35) or (k141_29_35 and k141_62_70)

14. L LACD (L_LACD)
   2 Ferricytochrome c C42H52FeN8O6S2 + L-Lactate -> 2 Ferrocytochrome c C42H53FeN8O6S2 + Pyruvate  (cytosol)

15. Sodium transport out via ABC system (NAabcO), EC 3.6.3.15, 3.6.3.7
   ATP [cytosol] + H2O [cytosol] + Sodium [cytosol] -> ADP [cytosol] + H+ [cytosol] + Sodium [extracellular space] + Phosphate [cytosol]
   Genes: k141_17_53 or (k141_17_152 and k141_17_153)

16. Oxaloacetate decarboxylase (OAADC), EC 1.1.1.38, 1.1.1.40, 4.1.1.3
   H+ + Oxaloacetate -> CO2 + Pyruvate  (cytosol)
   Genes: k141_49_370 or k141_63_269

17. Oxaloacetate decarboxylase sodium pump (OAADCS)
   H+ [cytosol] + 2 Sodium [cytosol] + Oxaloacetate [cytosol] -> CO2 [cytosol] + 2 Sodium [periplasm] + Pyruvate [cytosol]
   Genes: k141_49_370 and k141_63_336

18. Alcohol dehydrogenase  reverse rxn  acetaldehyde   ethanol (ALCD2ir), EC 1.1.1.1, 1.1.1.71
   Acetaldehyde + H+ + NADH <-> Ethanol + NAD+  (cytosol)
   Genes: k141_38_21

19. Alcohol dehydrogenase (ethanol) (ALCD2x), EC 1.1.1.1, 1.1.1.71
   Ethanol + NAD+ <-> Acetaldehyde + H+ + NADH  (cytosol)
   Genes: k141_25_277 or k141_38_21